One subsystem of Diaphorobacter-nitroreducens (paromita98/RECONSTRUCTION-OF-GENOME-SCALE-METABOLIC-MODEL), a genome-scale metabolic model of Diaphorobacter nitroreducens: 7 reactions.

1. Retinyl-palmitate palmitohydrolase, EC 3.1.1.1
   H2O + Retinol palmitate ⇌ H+ + Palmitate + Retinol  (cytosol)

2. cocaine benzoylhydrolase, EC 3.1.1.1
   H2O + Cocaine ⇌ H+ + Benzoate + Methyl ecgonine  (cytosol)

3. Lidocaine amidohydrolase, EC 3.1.1.1
   H2O + Lidocaine ⇌ H+ + 2,6-DMA + N,N-Diethylglycine  (cytosol)

4. Monoethylglycinexylidide amidohydrolase, EC 3.1.1.1
   H2O + Monoethylglycinexylidide ⇌ H+ + 2,6-DMA + N-Ethylglycine  (cytosol)

5. capecitabine hydrolase, EC 3.1.1.1
   H2O + Capecitabine → CO2 + 5'-Deoxy-5-fluorocytidine + 1-Pentanol  (cytosol)

6. rxn12028, EC 3.1.1.1
   H2O + Irinotecan ⇌ H+ + SN-38 + 1,4'-Bipiperidine-1'-carboxylic acid  (cytosol)

7. rxn12030, EC 3.1.1.1
   H2O + NPC ⇌ H+ + SN-38 + 4-Amino-1-piperidinecarboxylic acid  (cytosol)

Subsystem: methylsalicylate degradation